SRR9222477.asm1 (Gibbons-Lab/2021_microbiome_course_data): Heavy Metal Tolerance
Organism: an organism or community that the file does not name
4 reactions and 3 genes.
The model file names no subsystems; reactions are grouped by the subsystem or pathway that their identifiers have in BiGG, VMH, KEGG or MetaCyc, so a group may be only a fragment of its pathway.

1. Cadmium  Cd2  transport out via proton antiport  cytosolexternal (CD2t5)
   Cadmium [cytosol] + H+ [periplasm] -> Cadmium [extracellular space] + H+ [cytosol]
   Genes: k141_42_93 and k141_42_94 and k141_82_26

2. Cadmium  Cd2  transport out via proton antiport  periplasmexternal (CD2t6)
   Cadmium [periplasm] + H+ [periplasm] -> Cadmium [extracellular space] + H+ [cytosol]
   Genes: k141_42_93 and k141_42_94 and k141_82_26

3. Zinc  Zn2  transport out via proton antiport  cytosolexternal (ZN2t5)
   H+ [periplasm] + Zinc [cytosol] -> H+ [cytosol] + Zinc [extracellular space]
   Genes: k141_42_93 and k141_42_94 and k141_82_26

4. Zinc  Zn2  transport out via proton antiport  periplasmexternal (ZN2t6)
   H+ [periplasm] + Zinc [periplasm] -> H+ [cytosol] + Zinc [extracellular space]
   Genes: k141_42_93 and k141_42_94 and k141_82_26

Genes: k141_42_93, k141_42_94, k141_82_26